One subsystem of AGORA 1.03 Bacillus amyloliquefaciens subsp. amyloliquefaciens DC-12, a genome-scale metabolic model of Bacillus amyloliquefaciens subsp. amyloliquefaciens DC-12: 10 reactions and 16 genes.

- 1-Pyrroline-5-carboxylate + 2 H2O + NAD+ → L-glutamate(1-) + H+ + NADH in the cytosol. 1-pyrroline-5-carboxylate dehydrogenase (EC 1.2.1.88, 1.5.1.12), encoded by g.207940.CDS.2049 or g.207940.CDS.3707.
- ATP + L-glutamate(1-) + Ammonium → ADP + L-glutamine + H+ + phosphate in the cytosol. Glutamine Synthetase (EC 6.3.1.2), encoded by g.207940.CDS.1711.
- L-glutamine + H2O → L-glutamate(1-) + Ammonium in the cytosol. glutaminase (EC 1.4.1.13, 1.4.7.1, 3.5.1.2), encoded by g.207940.CDS.258 or g.207940.CDS.3920.
- L-glutamate(1-) + H+ → 4-Aminobutanoate + CO2 in the cytosol. Glutamate Decarboxylase (EC 4.1.1.15), encoded by g.207940.CDS.4107 or g.207940.CDS.516.
- 4-Aminobutanoate + 2-Oxoglutarate → L-glutamate(1-) + Succinic semialdehyde in the cytosol. 4-aminobutyrate transaminase (EC 2.6.1.19), encoded by g.207940.CDS.1570 or g.207940.CDS.3473.
- L-glutamate(1-) + H2O + NAD+ → 2-Oxoglutarate + H+ + NADH + Ammonium in the cytosol. glutamate dehydrogenase (NAD) (EC 1.4.1.2, 1.4.1.3, 1.4.1.4), encoded by g.207940.CDS.2198 or g.207940.CDS.1861.
- 2-Oxoglutarate + D-alanine ⇌ D-Glutamate + pyruvate in the cytosol. D-alanine transaminase (EC 2.6.1.21), encoded by g.207940.CDS.206.
- D-Glutamate ⇌ L-glutamate(1-) in the cytosol. glutamate racemase (EC 5.1.1.3), encoded by g.207940.CDS.2208 or g.207940.CDS.4083.
- 2 L-glutamate(1-) + NADP+ ⇌ 2-Oxoglutarate + L-glutamine + H+ + NADPH in the cytosol. L-Glutamate:NADP+ oxidoreductase (transaminating), encoded by g.207940.CDS.1393 and g.207940.CDS.1225.
- L-Glutamate 5-semialdehyde + H2O + NAD+ → L-glutamate(1-) + 2 H+ + NADH in the cytosol. 1-pyrroline-5-carboxylate dehydrogenase (EC 1.2.1.88, 1.5.1.12), encoded by g.207940.CDS.2049 or g.207940.CDS.3707.

Genes: g.207940.CDS.1570, g.207940.CDS.3473, g.207940.CDS.206, g.207940.CDS.1711, g.207940.CDS.4107, g.207940.CDS.516, g.207940.CDS.2198, g.207940.CDS.1861, g.207940.CDS.258, g.207940.CDS.3920, g.207940.CDS.1393, g.207940.CDS.1225, g.207940.CDS.2208, g.207940.CDS.4083, g.207940.CDS.2049, g.207940.CDS.3707

Subsystem: Glutamate metabolism